Glycerophospholipid metabolism in Saccharomyces cerevisiae S288C (part 2 of 5)
Subsystem of model_3HP (SysBioChalmers/workshops), a genome-scale metabolic model of Saccharomyces cerevisiae S288C. It holds 572 reactions and 41 genes.

128. acyl dhap reductase (16:0), lipid particle, EC 1.1.1.101
   H+ + acylglycerone phosphate (16:0) + NADPH -> 1-acyl-sn-glycerol 3-phosphate (16:0) + NADP(+)  (lipid particle)
   Genes: AYR1 [YIL124W]

129. dihydroxyacetone phosphate acyltransferase (16:1), lipid particle, EC 2.3.1.15, 2.3.1.42
   dihydroxyacetone phosphate + palmitoleoyl-CoA(4-) -> CoA + acylglycerone phosphate (16:1)  (lipid particle)
   Genes: GPT2 [YKR067W]

130. acyl dhap reductase (16:1), lipid particle, EC 1.1.1.101
   H+ + acylglycerone phosphate (16:1) + NADPH -> 1-acyl-sn-glycerol 3-phosphate (16:1) + NADP(+)  (lipid particle)
   Genes: AYR1 [YIL124W]

131. dihydroxyacetone phosphate acyltransferase (18:0), lipid particle, EC 2.3.1.15, 2.3.1.42
   dihydroxyacetone phosphate + stearoyl-CoA -> CoA + acylglycerone phosphate (18:0)  (lipid particle)
   Genes: GPT2 [YKR067W]

132. acyl dhap reductase (18:0), lipid particle, EC 1.1.1.101
   H+ + acylglycerone phosphate (18:0) + NADPH -> 1-acyl-sn-glycerol 3-phosphate (18:0) + NADP(+)  (lipid particle)
   Genes: AYR1 [YIL124W]

133. dihydroxyacetone phosphate acyltransferase (18:1), lipid particle, EC 2.3.1.15, 2.3.1.42
   dihydroxyacetone phosphate + oleoyl-CoA -> CoA + acylglycerone phosphate (18:1)  (lipid particle)
   Genes: GPT2 [YKR067W]

134. acyl dhap reductase (18:1), lipid particle, EC 1.1.1.101
   H+ + acylglycerone phosphate (18:1) + NADPH -> 1-acyl-sn-glycerol 3-phosphate (18:1) + NADP(+)  (lipid particle)
   Genes: AYR1 [YIL124W]

135. CDP-diacylglycerol synthase (1-16:0, 2-16:1), mitochondrial membrane, EC 2.7.7.41
   phosphatidate (1-16:0, 2-16:1) + CTP + H+ <-> diphosphate + CDP-diacylglycerol (1-16:0, 2-16:1)  (mitochondrial membrane)
   Genes: CDS1 [YBR029C]

136. phosphatidylglycerolphosphate synthase (1-16:0, 2-16:1), mitochondrial membrane, EC 2.7.8.5
   CDP-diacylglycerol (1-16:0, 2-16:1) + glycerol 3-phosphate -> H+ + CMP + 3-(3-sn-phosphatidyl)-sn-glycerol 1-phosphate (1-16:0, 2-16:1)  (mitochondrial membrane)
   Genes: PGS1 [YCL004W]

137. PGP phosphatase (1-16:0, 2-16:1), mitochondrial membrane, EC 3.1.3.27
   3-(3-sn-phosphatidyl)-sn-glycerol 1-phosphate (1-16:0, 2-16:1) + H2O -> phosphatidylglycerol (1-16:0, 2-16:1) + phosphate  (mitochondrial membrane)
   Genes: GEP4 [YHR100C]

138. CL synthase (1-16:0, 2-16:1, 3-16:0, 4-16:1), mitochondrial membrane, EC 2.7.8.41
   CDP-diacylglycerol (1-16:0, 2-16:1) + phosphatidylglycerol (1-16:0, 2-16:1) -> H+ + CMP + cardiolipin (1-16:0, 2-16:1, 3-16:0, 4-16:1)  (mitochondrial membrane)
   Genes: CRD1 [YDL142C]

139. CL (1-16:0, 2-16:1, 3-16:0, 4-16:1) phospholipase (1-position), mitochondrial membrane, EC 3.5.1.-
   H2O + cardiolipin (1-16:0, 2-16:1, 3-16:0, 4-16:1) -> H+ + monolysocardiolipin (2-16:1, 3-16:0, 4-16:1) + palmitate  (mitochondrial membrane)
   Genes: CLD1 [YGR110W]

140. MLCL (2-16:1, 3-16:0, 4-16:1):PC (1-16:0, 2-16:1) acyltransferase, mitochondrial membrane, EC 2.3.1.23
   monolysocardiolipin (2-16:1, 3-16:0, 4-16:1) + phosphatidylcholine (1-16:0, 2-16:1) <-> cardiolipin (1-16:1, 2-16:1, 3-16:0, 4-16:1) + 1-acylglycerophosphocholine (16:0)  (mitochondrial membrane)
   Genes: TAZ1 [YPR140W]

141. CL (1-16:1, 2-16:1, 3-16:0, 4-16:1) phospholipase (3-position), mitochondrial membrane, EC 3.5.1.-
   H2O + cardiolipin (1-16:1, 2-16:1, 3-16:0, 4-16:1) -> H+ + palmitate + monolysocardiolipin (1-16:1, 2-16:1, 4-16:1)  (mitochondrial membrane)
   Genes: CLD1 [YGR110W]

142. MLCL (1-16:1, 2-16:1, 4-16:1):PC (1-16:0, 2-16:1) acyltransferase, mitochondrial membrane, EC 2.3.1.23
   monolysocardiolipin (1-16:1, 2-16:1, 4-16:1) + phosphatidylcholine (1-16:0, 2-16:1) <-> cardiolipin (1-16:1, 2-16:1, 3-16:1, 4-16:1) + 1-acylglycerophosphocholine (16:0)  (mitochondrial membrane)
   Genes: TAZ1 [YPR140W]

143. MLCL (2-16:1, 3-16:1, 4-16:1):PC (1-16:0, 2-16:1) acyltransferase, mitochondrial membrane, EC 2.3.1.23
   monolysocardiolipin (2-16:1, 3-16:1, 4-16:1) + phosphatidylcholine (1-16:0, 2-16:1) <-> cardiolipin (1-16:1, 2-16:1, 3-16:1, 4-16:1) + 1-acylglycerophosphocholine (16:0)  (mitochondrial membrane)
   Genes: TAZ1 [YPR140W]

144. MLCL (2-16:1, 3-16:1, 4-16:1):PC (1-16:1, 2-16:1) acyltransferase, mitochondrial membrane, EC 2.3.1.23
   monolysocardiolipin (2-16:1, 3-16:1, 4-16:1) + phosphatidylcholine (1-16:1, 2-16:1) <-> cardiolipin (1-16:1, 2-16:1, 3-16:1, 4-16:1) + 1-acylglycerophosphocholine (16:1)  (mitochondrial membrane)
   Genes: TAZ1 [YPR140W]

145. MLCL (2-16:1, 3-16:1, 4-16:1):PC (1-18:0, 2-16:1) acyltransferase, mitochondrial membrane, EC 2.3.1.23
   monolysocardiolipin (2-16:1, 3-16:1, 4-16:1) + phosphatidylcholine (1-18:0, 2-16:1) <-> cardiolipin (1-16:1, 2-16:1, 3-16:1, 4-16:1) + 1-acylglycerophosphocholine (18:0)  (mitochondrial membrane)
   Genes: TAZ1 [YPR140W]

146. MLCL (2-16:1, 3-16:1, 4-16:1):PC (1-18:1, 2-16:1) acyltransferase, mitochondrial membrane, EC 2.3.1.23
   monolysocardiolipin (2-16:1, 3-16:1, 4-16:1) + phosphatidylcholine (1-18:1, 2-16:1) <-> cardiolipin (1-16:1, 2-16:1, 3-16:1, 4-16:1) + 1-acylglycerophosphocholine (18:1)  (mitochondrial membrane)
   Genes: TAZ1 [YPR140W]

147. MLCL (1-16:1, 2-16:1, 4-16:1):PC (1-16:1, 2-16:1) acyltransferase, mitochondrial membrane, EC 2.3.1.23
   monolysocardiolipin (1-16:1, 2-16:1, 4-16:1) + phosphatidylcholine (1-16:1, 2-16:1) <-> cardiolipin (1-16:1, 2-16:1, 3-16:1, 4-16:1) + 1-acylglycerophosphocholine (16:1)  (mitochondrial membrane)
   Genes: TAZ1 [YPR140W]

148. MLCL (1-16:1, 2-16:1, 4-16:1):PC (1-18:0, 2-16:1) acyltransferase, mitochondrial membrane, EC 2.3.1.23
   monolysocardiolipin (1-16:1, 2-16:1, 4-16:1) + phosphatidylcholine (1-18:0, 2-16:1) <-> cardiolipin (1-16:1, 2-16:1, 3-16:1, 4-16:1) + 1-acylglycerophosphocholine (18:0)  (mitochondrial membrane)
   Genes: TAZ1 [YPR140W]

149. MLCL (1-16:1, 2-16:1, 4-16:1):PC (1-18:1, 2-16:1) acyltransferase, mitochondrial membrane, EC 2.3.1.23
   monolysocardiolipin (1-16:1, 2-16:1, 4-16:1) + phosphatidylcholine (1-18:1, 2-16:1) <-> cardiolipin (1-16:1, 2-16:1, 3-16:1, 4-16:1) + 1-acylglycerophosphocholine (18:1)  (mitochondrial membrane)
   Genes: TAZ1 [YPR140W]

150. MLCL (2-16:1, 3-16:0, 4-16:1):PC (1-18:1, 2-16:1) acyltransferase, mitochondrial membrane, EC 2.3.1.23
   monolysocardiolipin (2-16:1, 3-16:0, 4-16:1) + phosphatidylcholine (1-18:1, 2-16:1) <-> cardiolipin (1-16:1, 2-16:1, 3-16:0, 4-16:1) + 1-acylglycerophosphocholine (18:1)  (mitochondrial membrane)
   Genes: TAZ1 [YPR140W]

151. MLCL (2-16:1, 3-16:0, 4-16:1):PC (1-16:1, 2-16:1) acyltransferase, mitochondrial membrane, EC 2.3.1.23
   monolysocardiolipin (2-16:1, 3-16:0, 4-16:1) + phosphatidylcholine (1-16:1, 2-16:1) <-> cardiolipin (1-16:1, 2-16:1, 3-16:0, 4-16:1) + 1-acylglycerophosphocholine (16:1)  (mitochondrial membrane)
   Genes: TAZ1 [YPR140W]

152. MLCL (2-16:1, 3-16:0, 4-16:1):PC (1-18:0, 2-16:1) acyltransferase, mitochondrial membrane, EC 2.3.1.23
   monolysocardiolipin (2-16:1, 3-16:0, 4-16:1) + phosphatidylcholine (1-18:0, 2-16:1) <-> cardiolipin (1-16:1, 2-16:1, 3-16:0, 4-16:1) + 1-acylglycerophosphocholine (18:0)  (mitochondrial membrane)
   Genes: TAZ1 [YPR140W]

153. MLCL (2-16:1, 3-16:0, 4-16:1):PC (1-18:0, 2-18:1) acyltransferase, mitochondrial membrane, EC 2.3.1.23
   monolysocardiolipin (2-16:1, 3-16:0, 4-16:1) + phosphatidylcholine (1-18:0, 2-18:1) <-> cardiolipin (1-18:1, 2-16:1, 3-16:0, 4-16:1) + 1-acylglycerophosphocholine (18:0)  (mitochondrial membrane)
   Genes: TAZ1 [YPR140W]

154. CL (1-18:1, 2-16:1, 3-16:0, 4-16:1) phospholipase (3-position), mitochondrial membrane, EC 3.5.1.-
   H2O + cardiolipin (1-18:1, 2-16:1, 3-16:0, 4-16:1) -> H+ + palmitate + monolysocardiolipin (1-18:1, 2-16:1, 4-16:1)  (mitochondrial membrane)
   Genes: CLD1 [YGR110W]

155. MLCL (1-18:1, 2-16:1, 4-16:1):PC (1-16:0, 2-16:1) acyltransferase, mitochondrial membrane, EC 2.3.1.23
   monolysocardiolipin (1-18:1, 2-16:1, 4-16:1) + phosphatidylcholine (1-16:0, 2-16:1) <-> cardiolipin (1-18:1, 2-16:1, 3-16:1, 4-16:1) + 1-acylglycerophosphocholine (16:0)  (mitochondrial membrane)
   Genes: TAZ1 [YPR140W]

156. MLCL (2-16:1, 3-16:1, 4-16:1):PC (1-16:0, 2-18:1) acyltransferase, mitochondrial membrane, EC 2.3.1.23
   monolysocardiolipin (2-16:1, 3-16:1, 4-16:1) + phosphatidylcholine (1-16:0, 2-18:1) <-> cardiolipin (1-18:1, 2-16:1, 3-16:1, 4-16:1) + 1-acylglycerophosphocholine (16:0)  (mitochondrial membrane)
   Genes: TAZ1 [YPR140W]

157. MLCL (2-16:1, 3-16:1, 4-16:1):PC (1-16:1, 2-18:1) acyltransferase, mitochondrial membrane, EC 2.3.1.23
   monolysocardiolipin (2-16:1, 3-16:1, 4-16:1) + phosphatidylcholine (1-16:1, 2-18:1) <-> cardiolipin (1-18:1, 2-16:1, 3-16:1, 4-16:1) + 1-acylglycerophosphocholine (16:1)  (mitochondrial membrane)
   Genes: TAZ1 [YPR140W]

158. MLCL (2-16:1, 3-16:1, 4-16:1):PC (1-18:0, 2-18:1) acyltransferase, mitochondrial membrane, EC 2.3.1.23
   monolysocardiolipin (2-16:1, 3-16:1, 4-16:1) + phosphatidylcholine (1-18:0, 2-18:1) <-> cardiolipin (1-18:1, 2-16:1, 3-16:1, 4-16:1) + 1-acylglycerophosphocholine (18:0)  (mitochondrial membrane)
   Genes: TAZ1 [YPR140W]

159. MLCL (2-16:1, 3-16:1, 4-16:1):PC (1-18:1, 2-18:1) acyltransferase, mitochondrial membrane, EC 2.3.1.23
   monolysocardiolipin (2-16:1, 3-16:1, 4-16:1) + phosphatidylcholine (1-18:1, 2-18:1) <-> cardiolipin (1-18:1, 2-16:1, 3-16:1, 4-16:1) + 1-acylglycerophosphocholine (18:1)  (mitochondrial membrane)
   Genes: TAZ1 [YPR140W]

160. MLCL (1-18:1, 2-16:1, 4-16:1):PC (1-16:1, 2-16:1) acyltransferase, mitochondrial membrane, EC 2.3.1.23
   monolysocardiolipin (1-18:1, 2-16:1, 4-16:1) + phosphatidylcholine (1-16:1, 2-16:1) <-> cardiolipin (1-18:1, 2-16:1, 3-16:1, 4-16:1) + 1-acylglycerophosphocholine (16:1)  (mitochondrial membrane)
   Genes: TAZ1 [YPR140W]

161. MLCL (1-18:1, 2-16:1, 4-16:1):PC (1-18:0, 2-16:1) acyltransferase, mitochondrial membrane, EC 2.3.1.23
   monolysocardiolipin (1-18:1, 2-16:1, 4-16:1) + phosphatidylcholine (1-18:0, 2-16:1) <-> cardiolipin (1-18:1, 2-16:1, 3-16:1, 4-16:1) + 1-acylglycerophosphocholine (18:0)  (mitochondrial membrane)
   Genes: TAZ1 [YPR140W]

162. MLCL (1-18:1, 2-16:1, 4-16:1):PC (1-18:1, 2-16:1) acyltransferase, mitochondrial membrane, EC 2.3.1.23
   monolysocardiolipin (1-18:1, 2-16:1, 4-16:1) + phosphatidylcholine (1-18:1, 2-16:1) <-> cardiolipin (1-18:1, 2-16:1, 3-16:1, 4-16:1) + 1-acylglycerophosphocholine (18:1)  (mitochondrial membrane)
   Genes: TAZ1 [YPR140W]

163. MLCL (2-16:1, 3-16:0, 4-16:1):PC (1-18:1, 2-18:1) acyltransferase, mitochondrial membrane, EC 2.3.1.23
   monolysocardiolipin (2-16:1, 3-16:0, 4-16:1) + phosphatidylcholine (1-18:1, 2-18:1) <-> cardiolipin (1-18:1, 2-16:1, 3-16:0, 4-16:1) + 1-acylglycerophosphocholine (18:1)  (mitochondrial membrane)
   Genes: TAZ1 [YPR140W]

164. MLCL (2-16:1, 3-16:0, 4-16:1):PC (1-16:0, 2-18:1) acyltransferase, mitochondrial membrane, EC 2.3.1.23
   monolysocardiolipin (2-16:1, 3-16:0, 4-16:1) + phosphatidylcholine (1-16:0, 2-18:1) <-> cardiolipin (1-18:1, 2-16:1, 3-16:0, 4-16:1) + 1-acylglycerophosphocholine (16:0)  (mitochondrial membrane)
   Genes: TAZ1 [YPR140W]

165. MLCL (2-16:1, 3-16:0, 4-16:1):PC (1-16:1, 2-18:1) acyltransferase, mitochondrial membrane, EC 2.3.1.23
   monolysocardiolipin (2-16:1, 3-16:0, 4-16:1) + phosphatidylcholine (1-16:1, 2-18:1) <-> cardiolipin (1-18:1, 2-16:1, 3-16:0, 4-16:1) + 1-acylglycerophosphocholine (16:1)  (mitochondrial membrane)
   Genes: TAZ1 [YPR140W]

166. MLCL (2-16:1, 3-18:0, 4-16:1):PC (1-16:1, 2-16:1) acyltransferase, mitochondrial membrane, EC 2.3.1.23
   monolysocardiolipin (2-16:1, 3-18:0, 4-16:1) + phosphatidylcholine (1-16:1, 2-16:1) <-> cardiolipin (1-16:1, 2-16:1, 3-18:0, 4-16:1) + 1-acylglycerophosphocholine (16:1)  (mitochondrial membrane)
   Genes: TAZ1 [YPR140W]

167. CL (1-16:1, 2-16:1, 3-18:0, 4-16:1) phospholipase (3-position), mitochondrial membrane, EC 3.5.1.-
   H2O + cardiolipin (1-16:1, 2-16:1, 3-18:0, 4-16:1) -> H+ + stearate + monolysocardiolipin (1-16:1, 2-16:1, 4-16:1)  (mitochondrial membrane)
   Genes: CLD1 [YGR110W]

168. MLCL (1-16:1, 2-16:1, 4-16:1):PC (1-16:0, 2-18:1) acyltransferase, mitochondrial membrane, EC 2.3.1.23
   monolysocardiolipin (1-16:1, 2-16:1, 4-16:1) + phosphatidylcholine (1-16:0, 2-18:1) <-> cardiolipin (1-16:1, 2-16:1, 3-18:1, 4-16:1) + 1-acylglycerophosphocholine (16:0)  (mitochondrial membrane)
   Genes: TAZ1 [YPR140W]

169. MLCL (2-16:1, 3-18:1, 4-16:1):PC (1-16:0, 2-16:1) acyltransferase, mitochondrial membrane, EC 2.3.1.23
   monolysocardiolipin (2-16:1, 3-18:1, 4-16:1) + phosphatidylcholine (1-16:0, 2-16:1) <-> cardiolipin (1-16:1, 2-16:1, 3-18:1, 4-16:1) + 1-acylglycerophosphocholine (16:0)  (mitochondrial membrane)
   Genes: TAZ1 [YPR140W]

170. MLCL (2-16:1, 3-18:1, 4-16:1):PC (1-16:1, 2-16:1) acyltransferase, mitochondrial membrane, EC 2.3.1.23
   monolysocardiolipin (2-16:1, 3-18:1, 4-16:1) + phosphatidylcholine (1-16:1, 2-16:1) <-> cardiolipin (1-16:1, 2-16:1, 3-18:1, 4-16:1) + 1-acylglycerophosphocholine (16:1)  (mitochondrial membrane)
   Genes: TAZ1 [YPR140W]

171. MLCL (2-16:1, 3-18:1, 4-16:1):PC (1-18:0, 2-16:1) acyltransferase, mitochondrial membrane, EC 2.3.1.23
   monolysocardiolipin (2-16:1, 3-18:1, 4-16:1) + phosphatidylcholine (1-18:0, 2-16:1) <-> cardiolipin (1-16:1, 2-16:1, 3-18:1, 4-16:1) + 1-acylglycerophosphocholine (18:0)  (mitochondrial membrane)
   Genes: TAZ1 [YPR140W]

172. MLCL (2-16:1, 3-18:1, 4-16:1):PC (1-18:1, 2-16:1) acyltransferase, mitochondrial membrane, EC 2.3.1.23
   monolysocardiolipin (2-16:1, 3-18:1, 4-16:1) + phosphatidylcholine (1-18:1, 2-16:1) <-> cardiolipin (1-16:1, 2-16:1, 3-18:1, 4-16:1) + 1-acylglycerophosphocholine (18:1)  (mitochondrial membrane)
   Genes: TAZ1 [YPR140W]

173. MLCL (1-16:1, 2-16:1, 4-16:1):PC (1-16:1, 2-18:1) acyltransferase, mitochondrial membrane, EC 2.3.1.23
   monolysocardiolipin (1-16:1, 2-16:1, 4-16:1) + phosphatidylcholine (1-16:1, 2-18:1) <-> cardiolipin (1-16:1, 2-16:1, 3-18:1, 4-16:1) + 1-acylglycerophosphocholine (16:1)  (mitochondrial membrane)
   Genes: TAZ1 [YPR140W]

174. MLCL (1-16:1, 2-16:1, 4-16:1):PC (1-18:0, 2-18:1) acyltransferase, mitochondrial membrane, EC 2.3.1.23
   monolysocardiolipin (1-16:1, 2-16:1, 4-16:1) + phosphatidylcholine (1-18:0, 2-18:1) <-> cardiolipin (1-16:1, 2-16:1, 3-18:1, 4-16:1) + 1-acylglycerophosphocholine (18:0)  (mitochondrial membrane)
   Genes: TAZ1 [YPR140W]

175. MLCL (1-16:1, 2-16:1, 4-16:1):PC (1-18:1, 2-18:1) acyltransferase, mitochondrial membrane, EC 2.3.1.23
   monolysocardiolipin (1-16:1, 2-16:1, 4-16:1) + phosphatidylcholine (1-18:1, 2-18:1) <-> cardiolipin (1-16:1, 2-16:1, 3-18:1, 4-16:1) + 1-acylglycerophosphocholine (18:1)  (mitochondrial membrane)
   Genes: TAZ1 [YPR140W]

176. MLCL (2-16:1, 3-18:0, 4-16:1):PC (1-18:1, 2-16:1) acyltransferase, mitochondrial membrane, EC 2.3.1.23
   monolysocardiolipin (2-16:1, 3-18:0, 4-16:1) + phosphatidylcholine (1-18:1, 2-16:1) <-> cardiolipin (1-16:1, 2-16:1, 3-18:0, 4-16:1) + 1-acylglycerophosphocholine (18:1)  (mitochondrial membrane)
   Genes: TAZ1 [YPR140W]

177. MLCL (2-16:1, 3-18:0, 4-16:1):PC (1-16:0, 2-16:1) acyltransferase, mitochondrial membrane, EC 2.3.1.23
   monolysocardiolipin (2-16:1, 3-18:0, 4-16:1) + phosphatidylcholine (1-16:0, 2-16:1) <-> cardiolipin (1-16:1, 2-16:1, 3-18:0, 4-16:1) + 1-acylglycerophosphocholine (16:0)  (mitochondrial membrane)
   Genes: TAZ1 [YPR140W]

178. MLCL (2-16:1, 3-18:0, 4-16:1):PC (1-18:0, 2-16:1) acyltransferase, mitochondrial membrane, EC 2.3.1.23
   monolysocardiolipin (2-16:1, 3-18:0, 4-16:1) + phosphatidylcholine (1-18:0, 2-16:1) <-> cardiolipin (1-16:1, 2-16:1, 3-18:0, 4-16:1) + 1-acylglycerophosphocholine (18:0)  (mitochondrial membrane)
   Genes: TAZ1 [YPR140W]

179. MLCL (2-16:1, 3-18:0, 4-16:1):PC (1-18:0, 2-18:1) acyltransferase, mitochondrial membrane, EC 2.3.1.23
   monolysocardiolipin (2-16:1, 3-18:0, 4-16:1) + phosphatidylcholine (1-18:0, 2-18:1) <-> cardiolipin (1-18:1, 2-16:1, 3-18:0, 4-16:1) + 1-acylglycerophosphocholine (18:0)  (mitochondrial membrane)
   Genes: TAZ1 [YPR140W]

180. CL (1-18:1, 2-16:1, 3-18:0, 4-16:1) phospholipase (3-position), mitochondrial membrane, EC 3.5.1.-
   H2O + cardiolipin (1-18:1, 2-16:1, 3-18:0, 4-16:1) -> H+ + stearate + monolysocardiolipin (1-18:1, 2-16:1, 4-16:1)  (mitochondrial membrane)
   Genes: CLD1 [YGR110W]

181. MLCL (1-18:1, 2-16:1, 4-16:1):PC (1-16:0, 2-18:1) acyltransferase, mitochondrial membrane, EC 2.3.1.23
   monolysocardiolipin (1-18:1, 2-16:1, 4-16:1) + phosphatidylcholine (1-16:0, 2-18:1) <-> cardiolipin (1-18:1, 2-16:1, 3-18:1, 4-16:1) + 1-acylglycerophosphocholine (16:0)  (mitochondrial membrane)
   Genes: TAZ1 [YPR140W]

182. MLCL (2-16:1, 3-18:1, 4-16:1):PC (1-16:0, 2-18:1) acyltransferase, mitochondrial membrane, EC 2.3.1.23
   monolysocardiolipin (2-16:1, 3-18:1, 4-16:1) + phosphatidylcholine (1-16:0, 2-18:1) <-> cardiolipin (1-18:1, 2-16:1, 3-18:1, 4-16:1) + 1-acylglycerophosphocholine (16:0)  (mitochondrial membrane)
   Genes: TAZ1 [YPR140W]

183. MLCL (2-16:1, 3-18:1, 4-16:1):PC (1-16:1, 2-18:1) acyltransferase, mitochondrial membrane, EC 2.3.1.23
   monolysocardiolipin (2-16:1, 3-18:1, 4-16:1) + phosphatidylcholine (1-16:1, 2-18:1) <-> cardiolipin (1-18:1, 2-16:1, 3-18:1, 4-16:1) + 1-acylglycerophosphocholine (16:1)  (mitochondrial membrane)
   Genes: TAZ1 [YPR140W]

184. MLCL (2-16:1, 3-18:1, 4-16:1):PC (1-18:0, 2-18:1) acyltransferase, mitochondrial membrane, EC 2.3.1.23
   monolysocardiolipin (2-16:1, 3-18:1, 4-16:1) + phosphatidylcholine (1-18:0, 2-18:1) <-> cardiolipin (1-18:1, 2-16:1, 3-18:1, 4-16:1) + 1-acylglycerophosphocholine (18:0)  (mitochondrial membrane)
   Genes: TAZ1 [YPR140W]

185. MLCL (2-16:1, 3-18:1, 4-16:1):PC (1-18:1, 2-18:1) acyltransferase, mitochondrial membrane, EC 2.3.1.23
   monolysocardiolipin (2-16:1, 3-18:1, 4-16:1) + phosphatidylcholine (1-18:1, 2-18:1) <-> cardiolipin (1-18:1, 2-16:1, 3-18:1, 4-16:1) + 1-acylglycerophosphocholine (18:1)  (mitochondrial membrane)
   Genes: TAZ1 [YPR140W]

186. MLCL (1-18:1, 2-16:1, 4-16:1):PC (1-16:1, 2-18:1) acyltransferase, mitochondrial membrane, EC 2.3.1.23
   monolysocardiolipin (1-18:1, 2-16:1, 4-16:1) + phosphatidylcholine (1-16:1, 2-18:1) <-> cardiolipin (1-18:1, 2-16:1, 3-18:1, 4-16:1) + 1-acylglycerophosphocholine (16:1)  (mitochondrial membrane)
   Genes: TAZ1 [YPR140W]

187. MLCL (1-18:1, 2-16:1, 4-16:1):PC (1-18:0, 2-18:1) acyltransferase, mitochondrial membrane, EC 2.3.1.23
   monolysocardiolipin (1-18:1, 2-16:1, 4-16:1) + phosphatidylcholine (1-18:0, 2-18:1) <-> cardiolipin (1-18:1, 2-16:1, 3-18:1, 4-16:1) + 1-acylglycerophosphocholine (18:0)  (mitochondrial membrane)
   Genes: TAZ1 [YPR140W]

188. MLCL (1-18:1, 2-16:1, 4-16:1):PC (1-18:1, 2-18:1) acyltransferase, mitochondrial membrane, EC 2.3.1.23
   monolysocardiolipin (1-18:1, 2-16:1, 4-16:1) + phosphatidylcholine (1-18:1, 2-18:1) <-> cardiolipin (1-18:1, 2-16:1, 3-18:1, 4-16:1) + 1-acylglycerophosphocholine (18:1)  (mitochondrial membrane)
   Genes: TAZ1 [YPR140W]

189. MLCL (2-16:1, 3-18:0, 4-16:1):PC (1-18:1, 2-18:1) acyltransferase, mitochondrial membrane, EC 2.3.1.23
   monolysocardiolipin (2-16:1, 3-18:0, 4-16:1) + phosphatidylcholine (1-18:1, 2-18:1) <-> cardiolipin (1-18:1, 2-16:1, 3-18:0, 4-16:1) + 1-acylglycerophosphocholine (18:1)  (mitochondrial membrane)
   Genes: TAZ1 [YPR140W]

190. MLCL (2-16:1, 3-18:0, 4-16:1):PC (1-16:0, 2-18:1) acyltransferase, mitochondrial membrane, EC 2.3.1.23
   monolysocardiolipin (2-16:1, 3-18:0, 4-16:1) + phosphatidylcholine (1-16:0, 2-18:1) <-> cardiolipin (1-18:1, 2-16:1, 3-18:0, 4-16:1) + 1-acylglycerophosphocholine (16:0)  (mitochondrial membrane)
   Genes: TAZ1 [YPR140W]

191. MLCL (2-16:1, 3-18:0, 4-16:1):PC (1-16:1, 2-18:1) acyltransferase, mitochondrial membrane, EC 2.3.1.23
   monolysocardiolipin (2-16:1, 3-18:0, 4-16:1) + phosphatidylcholine (1-16:1, 2-18:1) <-> cardiolipin (1-18:1, 2-16:1, 3-18:0, 4-16:1) + 1-acylglycerophosphocholine (16:1)  (mitochondrial membrane)
   Genes: TAZ1 [YPR140W]

192. MLCL (2-16:1, 3-16:0, 4-18:1):PC (1-16:1, 2-16:1) acyltransferase, mitochondrial membrane, EC 2.3.1.23
   monolysocardiolipin (2-16:1, 3-16:0, 4-18:1) + phosphatidylcholine (1-16:1, 2-16:1) <-> cardiolipin (1-16:1, 2-16:1, 3-16:0, 4-18:1) + 1-acylglycerophosphocholine (16:1)  (mitochondrial membrane)
   Genes: TAZ1 [YPR140W]

193. CL (1-16:1, 2-16:1, 3-16:0, 4-18:1) phospholipase (3-position), mitochondrial membrane, EC 3.5.1.-
   H2O + cardiolipin (1-16:1, 2-16:1, 3-16:0, 4-18:1) -> H+ + palmitate + monolysocardiolipin (1-16:1, 2-16:1, 4-18:1)  (mitochondrial membrane)
   Genes: CLD1 [YGR110W]

194. MLCL (1-16:1, 2-16:1, 4-18:1):PC (1-16:0, 2-16:1) acyltransferase, mitochondrial membrane, EC 2.3.1.23
   monolysocardiolipin (1-16:1, 2-16:1, 4-18:1) + phosphatidylcholine (1-16:0, 2-16:1) <-> cardiolipin (1-16:1, 2-16:1, 3-16:1, 4-18:1) + 1-acylglycerophosphocholine (16:0)  (mitochondrial membrane)
   Genes: TAZ1 [YPR140W]

195. MLCL (2-16:1, 3-16:1, 4-18:1):PC (1-16:0, 2-16:1) acyltransferase, mitochondrial membrane, EC 2.3.1.23
   monolysocardiolipin (2-16:1, 3-16:1, 4-18:1) + phosphatidylcholine (1-16:0, 2-16:1) <-> cardiolipin (1-16:1, 2-16:1, 3-16:1, 4-18:1) + 1-acylglycerophosphocholine (16:0)  (mitochondrial membrane)
   Genes: TAZ1 [YPR140W]

196. MLCL (2-16:1, 3-16:1, 4-18:1):PC (1-16:1, 2-16:1) acyltransferase, mitochondrial membrane, EC 2.3.1.23
   monolysocardiolipin (2-16:1, 3-16:1, 4-18:1) + phosphatidylcholine (1-16:1, 2-16:1) <-> cardiolipin (1-16:1, 2-16:1, 3-16:1, 4-18:1) + 1-acylglycerophosphocholine (16:1)  (mitochondrial membrane)
   Genes: TAZ1 [YPR140W]

197. MLCL (2-16:1, 3-16:1, 4-18:1):PC (1-18:0, 2-16:1) acyltransferase, mitochondrial membrane, EC 2.3.1.23
   monolysocardiolipin (2-16:1, 3-16:1, 4-18:1) + phosphatidylcholine (1-18:0, 2-16:1) <-> cardiolipin (1-16:1, 2-16:1, 3-16:1, 4-18:1) + 1-acylglycerophosphocholine (18:0)  (mitochondrial membrane)
   Genes: TAZ1 [YPR140W]

198. MLCL (2-16:1, 3-16:1, 4-18:1):PC (1-18:1, 2-16:1) acyltransferase, mitochondrial membrane, EC 2.3.1.23
   monolysocardiolipin (2-16:1, 3-16:1, 4-18:1) + phosphatidylcholine (1-18:1, 2-16:1) <-> cardiolipin (1-16:1, 2-16:1, 3-16:1, 4-18:1) + 1-acylglycerophosphocholine (18:1)  (mitochondrial membrane)
   Genes: TAZ1 [YPR140W]

199. MLCL (1-16:1, 2-16:1, 4-18:1):PC (1-16:1, 2-16:1) acyltransferase, mitochondrial membrane, EC 2.3.1.23
   monolysocardiolipin (1-16:1, 2-16:1, 4-18:1) + phosphatidylcholine (1-16:1, 2-16:1) <-> cardiolipin (1-16:1, 2-16:1, 3-16:1, 4-18:1) + 1-acylglycerophosphocholine (16:1)  (mitochondrial membrane)
   Genes: TAZ1 [YPR140W]

200. MLCL (1-16:1, 2-16:1, 4-18:1):PC (1-18:0, 2-16:1) acyltransferase, mitochondrial membrane, EC 2.3.1.23
   monolysocardiolipin (1-16:1, 2-16:1, 4-18:1) + phosphatidylcholine (1-18:0, 2-16:1) <-> cardiolipin (1-16:1, 2-16:1, 3-16:1, 4-18:1) + 1-acylglycerophosphocholine (18:0)  (mitochondrial membrane)
   Genes: TAZ1 [YPR140W]

201. MLCL (1-16:1, 2-16:1, 4-18:1):PC (1-18:1, 2-16:1) acyltransferase, mitochondrial membrane, EC 2.3.1.23
   monolysocardiolipin (1-16:1, 2-16:1, 4-18:1) + phosphatidylcholine (1-18:1, 2-16:1) <-> cardiolipin (1-16:1, 2-16:1, 3-16:1, 4-18:1) + 1-acylglycerophosphocholine (18:1)  (mitochondrial membrane)
   Genes: TAZ1 [YPR140W]

202. MLCL (2-16:1, 3-16:0, 4-18:1):PC (1-18:1, 2-16:1) acyltransferase, mitochondrial membrane, EC 2.3.1.23
   monolysocardiolipin (2-16:1, 3-16:0, 4-18:1) + phosphatidylcholine (1-18:1, 2-16:1) <-> cardiolipin (1-16:1, 2-16:1, 3-16:0, 4-18:1) + 1-acylglycerophosphocholine (18:1)  (mitochondrial membrane)
   Genes: TAZ1 [YPR140W]

203. MLCL (2-16:1, 3-16:0, 4-18:1):PC (1-16:0, 2-16:1) acyltransferase, mitochondrial membrane, EC 2.3.1.23
   monolysocardiolipin (2-16:1, 3-16:0, 4-18:1) + phosphatidylcholine (1-16:0, 2-16:1) <-> cardiolipin (1-16:1, 2-16:1, 3-16:0, 4-18:1) + 1-acylglycerophosphocholine (16:0)  (mitochondrial membrane)
   Genes: TAZ1 [YPR140W]

204. MLCL (2-16:1, 3-16:0, 4-18:1):PC (1-18:0, 2-16:1) acyltransferase, mitochondrial membrane, EC 2.3.1.23
   monolysocardiolipin (2-16:1, 3-16:0, 4-18:1) + phosphatidylcholine (1-18:0, 2-16:1) <-> cardiolipin (1-16:1, 2-16:1, 3-16:0, 4-18:1) + 1-acylglycerophosphocholine (18:0)  (mitochondrial membrane)
   Genes: TAZ1 [YPR140W]

205. MLCL (2-16:1, 3-16:0, 4-18:1):PC (1-18:0, 2-18:1) acyltransferase, mitochondrial membrane, EC 2.3.1.23
   monolysocardiolipin (2-16:1, 3-16:0, 4-18:1) + phosphatidylcholine (1-18:0, 2-18:1) <-> cardiolipin (1-18:1, 2-16:1, 3-16:0, 4-18:1) + 1-acylglycerophosphocholine (18:0)  (mitochondrial membrane)
   Genes: TAZ1 [YPR140W]

206. CL (1-18:1, 2-16:1, 3-16:0, 4-18:1) phospholipase (3-position), mitochondrial membrane, EC 3.5.1.-
   H2O + cardiolipin (1-18:1, 2-16:1, 3-16:0, 4-18:1) -> H+ + palmitate + monolysocardiolipin (1-18:1, 2-16:1, 4-18:1)  (mitochondrial membrane)
   Genes: CLD1 [YGR110W]

207. MLCL (1-18:1, 2-16:1, 4-18:1):PC (1-16:0, 2-16:1) acyltransferase, mitochondrial membrane, EC 2.3.1.23
   monolysocardiolipin (1-18:1, 2-16:1, 4-18:1) + phosphatidylcholine (1-16:0, 2-16:1) <-> cardiolipin (1-18:1, 2-16:1, 3-16:1, 4-18:1) + 1-acylglycerophosphocholine (16:0)  (mitochondrial membrane)
   Genes: TAZ1 [YPR140W]

208. MLCL (2-16:1, 3-16:1, 4-18:1):PC (1-16:0, 2-18:1) acyltransferase, mitochondrial membrane, EC 2.3.1.23
   monolysocardiolipin (2-16:1, 3-16:1, 4-18:1) + phosphatidylcholine (1-16:0, 2-18:1) <-> cardiolipin (1-18:1, 2-16:1, 3-16:1, 4-18:1) + 1-acylglycerophosphocholine (16:0)  (mitochondrial membrane)
   Genes: TAZ1 [YPR140W]

209. MLCL (2-16:1, 3-16:1, 4-18:1):PC (1-16:1, 2-18:1) acyltransferase, mitochondrial membrane, EC 2.3.1.23
   monolysocardiolipin (2-16:1, 3-16:1, 4-18:1) + phosphatidylcholine (1-16:1, 2-18:1) <-> cardiolipin (1-18:1, 2-16:1, 3-16:1, 4-18:1) + 1-acylglycerophosphocholine (16:1)  (mitochondrial membrane)
   Genes: TAZ1 [YPR140W]

210. MLCL (2-16:1, 3-16:1, 4-18:1):PC (1-18:0, 2-18:1) acyltransferase, mitochondrial membrane, EC 2.3.1.23
   monolysocardiolipin (2-16:1, 3-16:1, 4-18:1) + phosphatidylcholine (1-18:0, 2-18:1) <-> cardiolipin (1-18:1, 2-16:1, 3-16:1, 4-18:1) + 1-acylglycerophosphocholine (18:0)  (mitochondrial membrane)
   Genes: TAZ1 [YPR140W]

211. MLCL (2-16:1, 3-16:1, 4-18:1):PC (1-18:1, 2-18:1) acyltransferase, mitochondrial membrane, EC 2.3.1.23
   monolysocardiolipin (2-16:1, 3-16:1, 4-18:1) + phosphatidylcholine (1-18:1, 2-18:1) <-> cardiolipin (1-18:1, 2-16:1, 3-16:1, 4-18:1) + 1-acylglycerophosphocholine (18:1)  (mitochondrial membrane)
   Genes: TAZ1 [YPR140W]

212. MLCL (1-18:1, 2-16:1, 4-18:1):PC (1-16:1, 2-16:1) acyltransferase, mitochondrial membrane, EC 2.3.1.23
   monolysocardiolipin (1-18:1, 2-16:1, 4-18:1) + phosphatidylcholine (1-16:1, 2-16:1) <-> cardiolipin (1-18:1, 2-16:1, 3-16:1, 4-18:1) + 1-acylglycerophosphocholine (16:1)  (mitochondrial membrane)
   Genes: TAZ1 [YPR140W]

213. MLCL (1-18:1, 2-16:1, 4-18:1):PC (1-18:0, 2-16:1) acyltransferase, mitochondrial membrane, EC 2.3.1.23
   monolysocardiolipin (1-18:1, 2-16:1, 4-18:1) + phosphatidylcholine (1-18:0, 2-16:1) <-> cardiolipin (1-18:1, 2-16:1, 3-16:1, 4-18:1) + 1-acylglycerophosphocholine (18:0)  (mitochondrial membrane)
   Genes: TAZ1 [YPR140W]

214. MLCL (1-18:1, 2-16:1, 4-18:1):PC (1-18:1, 2-16:1) acyltransferase, mitochondrial membrane, EC 2.3.1.23
   monolysocardiolipin (1-18:1, 2-16:1, 4-18:1) + phosphatidylcholine (1-18:1, 2-16:1) <-> cardiolipin (1-18:1, 2-16:1, 3-16:1, 4-18:1) + 1-acylglycerophosphocholine (18:1)  (mitochondrial membrane)
   Genes: TAZ1 [YPR140W]

215. MLCL (2-16:1, 3-16:0, 4-18:1):PC (1-18:1, 2-18:1) acyltransferase, mitochondrial membrane, EC 2.3.1.23
   monolysocardiolipin (2-16:1, 3-16:0, 4-18:1) + phosphatidylcholine (1-18:1, 2-18:1) <-> cardiolipin (1-18:1, 2-16:1, 3-16:0, 4-18:1) + 1-acylglycerophosphocholine (18:1)  (mitochondrial membrane)
   Genes: TAZ1 [YPR140W]

216. MLCL (2-16:1, 3-16:0, 4-18:1):PC (1-16:0, 2-18:1) acyltransferase, mitochondrial membrane, EC 2.3.1.23
   monolysocardiolipin (2-16:1, 3-16:0, 4-18:1) + phosphatidylcholine (1-16:0, 2-18:1) <-> cardiolipin (1-18:1, 2-16:1, 3-16:0, 4-18:1) + 1-acylglycerophosphocholine (16:0)  (mitochondrial membrane)
   Genes: TAZ1 [YPR140W]

217. MLCL (2-16:1, 3-16:0, 4-18:1):PC (1-16:1, 2-18:1) acyltransferase, mitochondrial membrane, EC 2.3.1.23
   monolysocardiolipin (2-16:1, 3-16:0, 4-18:1) + phosphatidylcholine (1-16:1, 2-18:1) <-> cardiolipin (1-18:1, 2-16:1, 3-16:0, 4-18:1) + 1-acylglycerophosphocholine (16:1)  (mitochondrial membrane)
   Genes: TAZ1 [YPR140W]

218. MLCL (2-18:1, 3-16:0, 4-16:1):PC (1-16:1, 2-16:1) acyltransferase, mitochondrial membrane, EC 2.3.1.23
   monolysocardiolipin (2-18:1, 3-16:0, 4-16:1) + phosphatidylcholine (1-16:1, 2-16:1) <-> cardiolipin (1-16:1, 2-18:1, 3-16:0, 4-16:1) + 1-acylglycerophosphocholine (16:1)  (mitochondrial membrane)
   Genes: TAZ1 [YPR140W]

219. CL (1-16:1, 2-18:1, 3-16:0, 4-16:1) phospholipase (3-position), mitochondrial membrane, EC 3.5.1.-
   H2O + cardiolipin (1-16:1, 2-18:1, 3-16:0, 4-16:1) -> H+ + palmitate + monolysocardiolipin (1-16:1, 2-18:1, 4-16:1)  (mitochondrial membrane)
   Genes: CLD1 [YGR110W]

220. MLCL (1-16:1, 2-18:1, 4-16:1):PC (1-16:0, 2-16:1) acyltransferase, mitochondrial membrane, EC 2.3.1.23
   monolysocardiolipin (1-16:1, 2-18:1, 4-16:1) + phosphatidylcholine (1-16:0, 2-16:1) <-> cardiolipin (1-16:1, 2-18:1, 3-16:1, 4-16:1) + 1-acylglycerophosphocholine (16:0)  (mitochondrial membrane)
   Genes: TAZ1 [YPR140W]

221. MLCL (2-18:1, 3-16:1, 4-16:1):PC (1-16:0, 2-16:1) acyltransferase, mitochondrial membrane, EC 2.3.1.23
   monolysocardiolipin (2-18:1, 3-16:1, 4-16:1) + phosphatidylcholine (1-16:0, 2-16:1) <-> cardiolipin (1-16:1, 2-18:1, 3-16:1, 4-16:1) + 1-acylglycerophosphocholine (16:0)  (mitochondrial membrane)
   Genes: TAZ1 [YPR140W]

222. MLCL (2-18:1, 3-16:1, 4-16:1):PC (1-16:1, 2-16:1) acyltransferase, mitochondrial membrane, EC 2.3.1.23
   monolysocardiolipin (2-18:1, 3-16:1, 4-16:1) + phosphatidylcholine (1-16:1, 2-16:1) <-> cardiolipin (1-16:1, 2-18:1, 3-16:1, 4-16:1) + 1-acylglycerophosphocholine (16:1)  (mitochondrial membrane)
   Genes: TAZ1 [YPR140W]

223. MLCL (2-18:1, 3-16:1, 4-16:1):PC (1-18:0, 2-16:1) acyltransferase, mitochondrial membrane, EC 2.3.1.23
   monolysocardiolipin (2-18:1, 3-16:1, 4-16:1) + phosphatidylcholine (1-18:0, 2-16:1) <-> cardiolipin (1-16:1, 2-18:1, 3-16:1, 4-16:1) + 1-acylglycerophosphocholine (18:0)  (mitochondrial membrane)
   Genes: TAZ1 [YPR140W]

224. MLCL (2-18:1, 3-16:1, 4-16:1):PC (1-18:1, 2-16:1) acyltransferase, mitochondrial membrane, EC 2.3.1.23
   monolysocardiolipin (2-18:1, 3-16:1, 4-16:1) + phosphatidylcholine (1-18:1, 2-16:1) <-> cardiolipin (1-16:1, 2-18:1, 3-16:1, 4-16:1) + 1-acylglycerophosphocholine (18:1)  (mitochondrial membrane)
   Genes: TAZ1 [YPR140W]

225. MLCL (1-16:1, 2-18:1, 4-16:1):PC (1-16:1, 2-16:1) acyltransferase, mitochondrial membrane, EC 2.3.1.23
   monolysocardiolipin (1-16:1, 2-18:1, 4-16:1) + phosphatidylcholine (1-16:1, 2-16:1) <-> cardiolipin (1-16:1, 2-18:1, 3-16:1, 4-16:1) + 1-acylglycerophosphocholine (16:1)  (mitochondrial membrane)
   Genes: TAZ1 [YPR140W]

226. MLCL (1-16:1, 2-18:1, 4-16:1):PC (1-18:0, 2-16:1) acyltransferase, mitochondrial membrane, EC 2.3.1.23
   monolysocardiolipin (1-16:1, 2-18:1, 4-16:1) + phosphatidylcholine (1-18:0, 2-16:1) <-> cardiolipin (1-16:1, 2-18:1, 3-16:1, 4-16:1) + 1-acylglycerophosphocholine (18:0)  (mitochondrial membrane)
   Genes: TAZ1 [YPR140W]

227. MLCL (1-16:1, 2-18:1, 4-16:1):PC (1-18:1, 2-16:1) acyltransferase, mitochondrial membrane, EC 2.3.1.23
   monolysocardiolipin (1-16:1, 2-18:1, 4-16:1) + phosphatidylcholine (1-18:1, 2-16:1) <-> cardiolipin (1-16:1, 2-18:1, 3-16:1, 4-16:1) + 1-acylglycerophosphocholine (18:1)  (mitochondrial membrane)
   Genes: TAZ1 [YPR140W]